EMBL GEMs Enterobacter cloacae subsp cloacae ATCC 13047: genome-scale metabolic model of Enterobacter cloacae subsp cloacae ATCC 13047
Built automatically with CarveMe from the RefSeq genome (Machado et al. 2018, PMID 30192979).

The model has 2698 reactions, 1685 metabolites and 1512 genes. Metabolites by compartment: cytosol 940, periplasm 420, extracellular space 325.
The model file names no subsystems; reactions are grouped by the subsystem or pathway that their identifiers have in BiGG, VMH, KEGG or MetaCyc, so a group may be only a fragment of its pathway.

Subsystems (reactions, genes):
- Exchange and demand reactions: 323, 0
- Transport, Inner Membrane: 310, 283
- Transport, Outer Membrane Porin: 270, 20
- Glycerophospholipid metabolism: 223, 24
- Cofactor and Prosthetic Group Biosynthesis: 187, 193
- Alternate Carbon Metabolism: 160, 172
- Nucleotide Salvage Pathway: 139, 97
- Cell Envelope Biosynthesis: 135, 59
- Transport: 114, 196
- Inorganic Ion Transport and Metabolism: 71, 69
- Membrane Lipid Metabolism: 64, 37
- Lipopolysaccharide Biosynthesis / Recycling: 61, 49
- Transport, extracellular: 59, 47
- Oxidative Phosphorylation: 52, 85
- Arginine and proline metabolism: 43, 48
- Transport, Outer Membrane: 40, 31
- Murein Recycling: 35, 38
- Glycolysis / Gluconeogenesis: 26, 43
- Purine and Pyrimidine Biosynthesis: 24, 23
- Tyrosine, Tryptophan, and Phenylalanine Metabolism: 21, 28
- Methionine Metabolism: 18, 19
- Valine, leucine, and isoleucine metabolism: 16, 23
- Citric Acid Cycle: 15, 26
- Reactions with no subsystem: 15, 15
- Threonine and Lysine Metabolism: 15, 22
- Pyruvate metabolism: 14, 28
- Cysteine Metabolism: 14, 30
- Histidine metabolism: 14, 13
- Pentose phosphate pathway: 13, 16
- Glycine and Serine Metabolism: 12, 16
- Murein Biosynthesis: 12, 12
- Nitrogen metabolism: 11, 9
- Alanine and Aspartate Metabolism: 10, 17
- Carbohydrates and related molecules: 9, 4
- Folate Metabolism: 9, 10
- 4 hydroxyphenylacetate catabolism: 8, 14
- Anaplerotic Reactions: 8, 11
- Lysine metabolism: 6, 5
- Starch and sucrose metabolism: 6, 6
- Glutamate metabolism: 6, 8
- Methylglyoxal Metabolism: 5, 11
- Butanoate metabolism: 4, 5
- Fatty Acid Metabolism: 4, 5
- Aromatic Acid Breakdown: 3, 14
- Glycerolipid metabolism: 3, 7
- Sulfur metabolism: 3, 4
- ATP-driven transport: 3, 13
- Fructose and mannose metabolism: 3, 4
- Putative Transporters: 3, 3
- Glycine, serine, alanine, and threonine metabolism: 3, 3
- Glyoxylate Metabolism: 3, 3
- NAD Metabolism: 3, 1
- Phenylalanine metabolism: 3, 6
- Glycine, serine and threonine metabolism: 2, 3
- Alternate Carbon and Nitrogen source, Amines and Polyamines Metabolism: 2, 3
- Aromatic Compounds Degradation, Toluene Pathway: 2, 1
- Transport, ABC system: 2, 9
- Nucleotide Metabolism: 2, 2
- Secondary transporters: 2, 2
- Phosphate and sulfur: 2, 1
- Glyoxylate and dicarboxylate metabolism: 2, 4
- Tyrosine metabolism: 2, 4
- Central Metabolism: 2, 4
- Oxidoreduction of electron transfer metabolites: 2, 14
- Biomass and maintenance functions: 2, 3
- Amino Acid Metabolism: 2, 2
- Respiration: 2, 2
- Aromatic Compound degradation: 2, 1
- Benzoate degradation: 1, 3
- Urea cycle and metabolism of amino groups: 1, 2
- Carbohydrate Metabolism: 1, 1
- Fatty Acid Degradation: 1, 1
- Vitamins & Cofactor Biosynthesis: 1, 1
- Vitamins and Cofactor Biosynthesis: 1, 1
- Propanoate metabolism: 1, 1
- Redox Metabolism: 1, 2
- ARG transport: 1, 1
- Other Amino Acid Metabolism: 1, 5
- Phenylacetyl-CoA pathway: 1, 3
- Methane metabolism: 1, 2
- Wood Ljungadhl Pathway: 1, 1
- Energy Metabolism: 1, 0
- Iron uptake and metabolism: 1, 3
- Membrane bioenergetics: 1, 1
- Glycolysis: 1, 0
- Glutathione metabolism: 1, 1
- Polyprenyl Metabolism: 1, 1
- Inositol phosphate metabolism: 1, 0
- 1 2 Propanediol Catabolism: 1, 0
- Inositol Metabolism: 1, 1
- Other: 1, 0
- Pyrimidine metabolism: 1, 2
- Nitrite metabolism: 1, 1
- ORN transport: 1, 4
- Vitamin B6 metabolism: 1, 1
- Raffinose Metabolism: 1, 1
- Alternate Carbon source: 1, 0
- PEP-dependent transporter: 1, 5
- SUCC transport: 1, 1
- FUM transport: 1, 2
- Cofactor and Prosthetic Group Metabolism: 1, 5
- Thiamine metabolism: 1, 0
- Tryptophan metabolism: 1, 4
- UREA CYCLE: 1, 3
- Nucleotides and nucleic acids: 1, 4

Biomass reaction Biomass reaction: 0.000215957 10-Formyltetrahydrofolate + 0.497466 L-Alanine + 0.000215957 S-Adenosyl-L-methionine + 0.286451 L-Arginine + 0.233442 L-Asparagine + 0.233442 L-Aspartate + 52.4155 ATP + 0.00504062 Calcium + 0.00504062 Chloride + 0.000557809 Coenzyme A + 9.68419e-05 Co2+ + 0.129292 CTP + 0.000686609 Cu2+ + 0.0886878 L-Cysteine + 0.0253397 DATP + 0.0261638 DCTP + 0.0261638 DGTP + 0.0253397 DTTP + 0.000215957 Flavin adenine dinucleotide oxidized + 0.00650293 Fe2+ + 0.00756142 Fe3+ + 0.254849 L-Glutamine + 0.254849 L-Glutamate + 0.59329 Glycine + 0.208303 GTP + 47.0666 H2O + 0.0917461 L-Histidine + 0.281354 L-Isoleucine + 0.189029 Potassium + 0.436303 L-Leucine + 0.332324 L-Lysine + 0.148832 L-Methionine + 0.00840103 Magnesium + 0.000215957 5,10-Methylenetetrahydrofolate + 0.000669178 Mn2+ + 9.68419e-05 Menaquinol 8 + 0.00177318 Nicotinamide adenine dinucleotide + 0.000432883 Nicotinamide adenine dinucleotide phosphate + 0.179414 L-Phenylalanine + 0.214074 L-Proline + 0.000215957 Pyridoxal 5'-phosphate + 0.000215957 Riboflavin + 0.208977 L-Serine + 0.004201 Sulfate + 0.000215957 5,6,7,8-Tetrahydrofolate + 0.000215957 Thiamine diphosphate + 0.245675 L-Threonine + 0.0550478 L-Tryptophan + 0.133541 L-Tyrosine + 0.0968419 Undecaprenyl-diphospho-N-acetylmuramoyl-(N-acetylglucosamine)-L-ala-D-glu-meso-2,6-diaminopimeloyl-D-ala-D-ala + 0.139553 UTP + 0.409798 L-Valine + 0.000330231 Zinc => 52.2462 ADP + 52.2462 H+ + 52.242 Phosphate + 0.749462 Diphosphate